Glyoxylate and dicarboxylate metabolism - Bacillus cereus G9842
KEGG pathway bcg00630
Organism: Bacillus cereus G9842 (Prokaryotes > Bacteria > Bacilli > Bacillus)
The steps and any description are KEGG's general ones. This genome's genes are matched to them by orthology.
Class: Metabolism > Carbohydrate metabolism

[Glyoxylate cycle (module M00012, complete in this genome)]
1) Acetyl-CoA + Oxaloacetate <=> Citrate. Citrate + CoA <=> Acetyl-CoA + H2O + Oxaloacetate (R00351, EC 2.3.3.1, 2.3.3.5). Catalysed by citrate synthase: mmgD (BCG9842_B3010), citZ (BCG9842_B0534).
2) Citrate <=> cis-Aconitate. Citrate <=> cis-Aconitate + H2O (R01325, EC 4.2.1.3). Catalysed by aconitate hydratase: acnA (BCG9842_B1593).
3) cis-Aconitate <=> Isocitrate. Isocitrate <=> cis-Aconitate + H2O (R01900, EC 4.2.1.3). Catalysed by aconitate hydratase: acnA.
4) Isocitrate => Glyoxylate. Isocitrate <=> Succinate + Glyoxylate (R00479, EC 4.1.3.1). Catalysed by isocitrate/methylisocitrate lyase: aceA (BCG9842_B4157).
5) Acetyl-CoA + Glyoxylate <=> (S)-Malate. (S)-Malate + CoA <=> Acetyl-CoA + H2O + Glyoxylate (R00472, EC 2.3.3.9). Catalysed by malate synthase: aceB (BCG9842_B4158).
6) (S)-Malate <=> Oxaloacetate. (S)-Malate + NAD+ <=> Oxaloacetate + NADH + H+ (R00342, EC 1.1.1.37). Catalysed by malate dehydrogenase: mdh (BCG9842_B0536).

[Further reactions]
  Acetyl-CoA => Acetoacetyl-CoA. 2 Acetyl-CoA <=> CoA + Acetoacetyl-CoA (R00238, EC 2.3.1.9). Catalysed by acetyl-CoA C-acetyltransferase: BCG9842_B5485, BCG9842_B1582, BCG9842_B1109.
  Acetoacetyl-CoA => (R)-3-Hydroxybutanoyl-CoA. (R)-3-Hydroxybutanoyl-CoA + NADP+ <=> Acetoacetyl-CoA + NADPH + H+ (R01977, EC 1.1.1.36). Catalysed by acetoacetyl-CoA reductase: phbB (BCG9842_B3976).
  (R)-3-Hydroxybutanoyl-CoA => Crotonoyl-CoA. (R)-3-Hydroxybutanoyl-CoA <=> Crotonoyl-CoA + H2O (R03027, EC 4.2.1.55). Catalysed by 3-hydroxybutyryl-CoA dehydratase: BCG9842_B3980.
  (2S)-Ethylmalonyl-CoA <=> (2R)-Ethylmalonyl-CoA (R09979, EC 5.1.99.1). Catalysed by methylmalonyl-CoA/ethylmalonyl-CoA epimerase: BCG9842_B3428.
  (S)-Methylmalonyl-CoA => (R)-Methylmalonyl-CoA. (R)-Methylmalonyl-CoA <=> (S)-Methylmalonyl-CoA (R02765, EC 5.1.99.1). Catalysed by methylmalonyl-CoA/ethylmalonyl-CoA epimerase: BCG9842_B3428.
  2-Phosphoglycolate => Glycolate. 2-Phosphoglycolate + H2O <=> Glycolate + Orthophosphate (R01334, EC 3.1.3.18). Catalysed by phosphoglycolate phosphatase: BCG9842_B3109, BCG9842_B3123, BCG9842_B4950.
  Glycolate + Oxygen <=> Glyoxylate + Hydrogen peroxide (R00475, EC 1.1.3.15). Catalysed by glycolate dehydrogenase FAD-linked subunit: glcD (BCG9842_B3996); glycolate dehydrogenase iron-sulfur subunit: BCG9842_B3997.
  Hydrogen peroxide => Oxygen. 2 Hydrogen peroxide <=> Oxygen + 2 H2O (R00009, EC 1.11.1.6). Catalysed by catalase: katB (BCG9842_B4132), BCG9842_B4438, BCG9842_B2220, BCG9842_B0344.
  Glycine => L-Serine. 5,10-Methylenetetrahydrofolate + Glycine + H2O <=> Tetrahydrofolate + L-Serine (R00945, EC 2.1.2.1). Catalysed by glycine hydroxymethyltransferase: glyA (BCG9842_B5513).
  Hydroxypyruvate => D-Glycerate. D-Glycerate + NAD+ <=> Hydroxypyruvate + NADH + H+ (R01388, EC 1.1.1.81). Catalysed by glyoxylate/hydroxypyruvate/2-ketogluconate reductase: BCG9842_B0199.
  Hydroxypyruvate => D-Glycerate. D-Glycerate + NADP+ <=> Hydroxypyruvate + NADPH + H+ (R01392, EC 1.1.1.79, 1.1.1.81). Catalysed by glyoxylate/hydroxypyruvate/2-ketogluconate reductase: BCG9842_B0199.
  Glycine => Ammonia. Glycine + Tetrahydrofolate + NAD+ <=> 5,10-Methylenetetrahydrofolate + Ammonia + CO2 + NADH + H+ (R01221, EC 1.4.1.27). Catalysed by glycine cleavage system P protein (glycine dehydrogenase) subunit 1: yqhJ (BCG9842_B0902); glycine cleavage system P protein (glycine dehydrogenase) subunit 2: yqhK (BCG9842_B0903); dihydrolipoyl dehydrogenase: pdhD (BCG9842_B1168), acoL (BCG9842_B2511), bfmbC (BCG9842_B0961); glycine cleavage system T protein (aminomethyltransferase): gcvT (BCG9842_B0901); glycine cleavage system H protein: gcvH (BCG9842_B0105).
  Oxalate => Formate. Oxalate <=> Formate + CO2 (R00522, EC 4.1.1.2). Catalysed by oxalate decarboxylase: BCG9842_B4237.
  Formate <=> CO2. Formate + NAD+ <=> H+ + CO2 + NADH (R00519, EC 1.17.1.9). Catalysed by formate dehydrogenase major subunit: BCG9842_B4710, BCG9842_B1636.
  Glycolate <=> Glyoxylate. Glycolate + NADP+ <=> Glyoxylate + NADPH + H+ (R00465, EC 1.1.1.79). Catalysed by glyoxylate/hydroxypyruvate/2-ketogluconate reductase: BCG9842_B0199.
  Glycolate => Glyoxylate. Glycolate + Acceptor <=> Glyoxylate + Reduced acceptor (R00476, EC 1.1.99.14). Catalysed by glycolate dehydrogenase FAD-linked subunit: glcD; glycolate dehydrogenase iron-sulfur subunit: BCG9842_B3997.
  L-Glutamate => L-Glutamine. ATP + L-Glutamate + Ammonia <=> ADP + Orthophosphate + L-Glutamine (R00253, EC 6.3.1.2). Catalysed by glutamine synthetase: glnA (BCG9842_B1502).
  D-Glycerate <=> 2-Hydroxy-3-oxopropanoate. D-Glycerate + NAD+ <=> 2-Hydroxy-3-oxopropanoate + NADH + H+ (R01745, EC 1.1.1.60). Catalysed by 2-hydroxy-3-oxopropionate reductase: BCG9842_B3005.
  D-Glycerate <=> 2-Hydroxy-3-oxopropanoate. D-Glycerate + NADP+ <=> 2-Hydroxy-3-oxopropanoate + NADPH + H+ (R01747, EC 1.1.1.60). Catalysed by 2-hydroxy-3-oxopropionate reductase: BCG9842_B3005.
  D-Glycerate => 2-Phospho-D-glycerate. D-Glycerate + ATP <=> 2-Phospho-D-glycerate + ADP (R08572, EC 2.7.1.165). Catalysed by glycerate 2-kinase: BCG9842_B5139.
  Acetate => Acetyl-CoA. ATP + Acetate + CoA <=> AMP + Diphosphate + Acetyl-CoA (R00235, EC 6.2.1.1). Catalysed by acetyl-CoA synthetase: BCG9842_B0481, acsA (BCG9842_B0464), BCG9842_B2806.
  N-Formylderivatives => Formate. Formamide + H2O <=> Formate + Ammonia (R00524, EC 3.5.1.49). Catalysed by formamidase: BCG9842_B1198.
  N-Formylderivatives => Formate. L-Formylkynurenine + H2O <=> Formate + L-Kynurenine (R01959, EC 3.5.1.9). Catalysed by arylformamidase: kynB (BCG9842_B2527).

[Modules complete in this genome]
  Glyoxylate cycle (M00012)
  Glycine cleavage system (M00621)
